One subsystem of Path2Models BMID000000140331, a genome-scale metabolic model of Streptobacillus moniliformis (strain ATCC 14647 / DSM 12112 / NCTC 10651 / 9901): 7 reactions and 6 genes.
The model assigns no subsystems; reactions are grouped by the KEGG pathway of their KEGG reaction, so a group may be only a fragment of its pathway. Arrows are two-way because the pipeline did not curate directions.

- 2 H(+) + (S)-3-methyl-2-oxovalerate + Thiamine diphosphate <-> CO(2) + 2-Methyl-1-hydroxybutyl-TPP in the intracellular. R07603 (EC 1.2.4.4), encoded by lpdA [Smon_1215].
- H(+) + [Dihydrolipoyllysine-residue (2-methylpropanoyl)transferase] S-(2-methylbutanoyl)dihydrolipoyllysine + Thiamine diphosphate <-> 2-Methyl-1-hydroxybutyl-TPP + Enzyme N6-(lipoyl)lysine in the intracellular. R07604 (EC 1.2.4.4), encoded by lpdA [Smon_1215].
- H(+) + NADH(2-) + Enzyme N6-(lipoyl)lysine <-> dihydrolipoylprotein + NAD(+) in the intracellular. enzyme N6-(dihydrolipoyl)lysine:NAD+ oxidoreductase (EC 1.8.1.4), encoded by lpdA [Smon_1215] or SMON_RS06200 [Smon_1216] or SMON_RS06205 [Smon_1217] or SMON_RS06210 [Smon_1218].
- dihydrolipoylprotein + 2-methylbutanoyl-CoA <-> CoA + [Dihydrolipoyllysine-residue (2-methylpropanoyl)transferase] S-(2-methylbutanoyl)dihydrolipoyllysine in the intracellular. (S)-2-methylbutanoyl-CoA:enzyme N6-(dihydrolipoyl)lysine S-(2-methylbutanoyl)transferase (EC 2.3.1.168), encoded by lpdA [Smon_1215].
- CoA + acetoacetyl-CoA(4-) <-> 2 acetyl-CoA(4-) in the intracellular. Acetyl-CoA:acetyl-CoA C-acetyltransferase (EC 2.3.1.16, 2.3.1.9), encoded by SMON_RS06575 [Smon_1292].
- H(+) + CoA + (3S)-3-hydroxy-3-methylglutaryl-CoA(5-) <-> acetoacetyl-CoA(4-) + H2O + acetyl-CoA(4-) in the intracellular. acetyl-CoA:acetoacetyl-CoA C-acetyltransferase (thioester-hydrolysing, carboxymethyl-forming) (EC 2.3.3.10, 4.1.3.5), encoded by SMON_RS06570 [Smon_1291].
- acetoacetate + acetyl-CoA(4-) <-> (3S)-3-hydroxy-3-methylglutaryl-CoA(5-) in the intracellular. (S)-3-hydroxy-3-methylglutaryl-CoA acetoacetate-lyase (acetyl-CoA-forming) (EC 4.1.3.4), no gene assigned.

Subsystem: Valine, leucine and isoleucine degradation